One subsystem of reconA (resendislab/Modeling_Heterogeneity_Cancer_Metabolism_MICOM), a genome-scale metabolic model of Homo sapiens: 4 reactions and 8 genes.

reaction | equation | compartment | EC | gene rule | PMID
Acetoacetate decarboxylation (irreversible), mitochondrial | H+ + acetoacetate → CO2 + Acetone | mitochondrion | 4.1.1.4 | - | -
Propanoyl-CoA:FAD 2,3-oxidoreductase, mitochondrial | propionyl-CoA(4-) + FAD → FADH2(2-) + acryloyl-CoA(4-) | mitochondrion | 1.3.99.3 | ACAD9 [HGNC:21497] or ACAD10 [HGNC:21597] or ACAD11 [HGNC:30211] or ACAD8 [HGNC:87] or ACADM [HGNC:89] or ACADS [HGNC:90] or ACADSB [HGNC:91] | 12359132, 12359260, 15560374, 2565344, 3035565, 7698750, 8276399
3-hydroxypropanoate:NAD+ oxidoreductase beta-Alanine metabolism / Propanoate metabolism EC:1.1.1.59 | NAD(1-) + 3-hydroxypropionate → H+ + NADH(2-) + 3-oxopropanoate | mitochondrion | 1.1.1.59 | - | 13672942
methylmalonate-semialdehyde dehydrogenase (malonic semialdehyde), mitochondrial | coenzyme A(4-) + NAD(1-) + 3-oxopropanoate → CO2 + NADH(2-) + acetyl-CoA(4-) | mitochondrion | 1.2.1.27 | ALDH6A1 [HGNC:7179] | 10947204, 1527093, 6418146

Genes: ALDH6A1, ACAD9, ACAD10, ACAD11, ACAD8, ACADM, ACADS, ACADSB

Subsystem: Propanoate metabolism